Nucleotide Salvage Pathway in an organism or community that the file does not name
Subsystem of ModelinRefCondition_ade (SystemsBioinformatics/cbmpy), a genome-scale metabolic model of an organism or community that the file does not name. It holds 40 reactions.
The model file names no subsystems; reactions are grouped by the subsystem or pathway that their identifiers have in BiGG, VMH, KEGG or MetaCyc, so a group may be only a fragment of its pathway.

reaction | equation | compartment | EC | gene rule | PMID
NNATr: nicotinate-nucleotide adenylyltransferase reversible | ATP + H+ + Nicotinate D-ribonucleotide <=> Diphosphate + Deamino-NAD+ | cytosol | 2.7.7.1, 2.7.7.18 | - | -
NTD7: 5'-nucleotidase (AMP) | H2O + AMP => Phosphate + Adenosine | cytosol | 3.1.3.5 | - | -
PUNP1: purine-nucleoside phosphorylase (Adenosine) | Phosphate + Adenosine <=> Adenine + alpha-D-Ribose 1-phosphate | cytosol | 2.4.2.1 | - | -
ADPT: adenine phosphoribosyltransferase | Adenine + 5-Phospho-alpha-D-ribose 1-diphosphate => Diphosphate + AMP | cytosol | 2.4.2.7, 2.4.2.8 | - | -
RNDR4: ribonucleoside-diphosphate reductase (UDP) | UDP + Reduced thioredoxin => H2O + dUDP + Oxidized thioredoxin | cytosol | 1.17.4.1 | - | -
NDPK6: nucleoside-diphosphate kinase (ATP_dUDP) | ATP + dUDP <=> ADP + dUTP | cytosol | 2.7.4.6 | - | -
URIDK2r: uridylate kinase (dUMP) | ATP + dUMP <=> ADP + dUDP | cytosol | 2.7.4.13, 2.7.4.4, 2.7.4.9 | - | -
TMDS: thymidylate synthase | 5,10-Methylenetetrahydrofolate + dUMP => 7,8-Dihydrofolate + dTMP | cytosol | 2.1.1.45 | - | -
DTMPK: dTMP kinase | ATP + dTMP <=> ADP + dTDP | cytosol | 2.7.4.12, 2.7.4.13, 2.7.4.9 | - | -
NDPK4: nucleoside-diphosphate kinase (ATP_dTDP) | ATP + dTDP <=> ADP + dTTP | cytosol | 2.7.4.6 | - | -
NDPK2: nucleoside-diphosphate kinase (ATP_UDP) | ATP + UDP <=> ADP + UTP | cytosol | 2.7.4.6 | - | -
NTPP8: Nucleoside triphosphate pyrophosphorylase (utp) | H2O + UTP => H+ + Diphosphate + UMP | cytosol | 3.6.1.8, 3.6.1.9 | - | -
UMPK: UMP kinase | ATP + UMP <=> ADP + UDP | cytosol | 2.7.4.14, 2.7.4.22, 2.7.4.4 | - | -
NDPK1: nucleoside-diphosphate kinase (ATP_GDP) | ATP + GDP <=> ADP + GTP | cytosol | 2.7.4.6 | - | -
PYK3: pyruvate kinase(3) | H+ + GDP + Phosphoenolpyruvate => GTP + Pyruvate | cytosol | 2.7.1.40 | - | -
PYK2: pyruvate kinase(2) | H+ + Phosphoenolpyruvate + UDP => Pyruvate + UTP | cytosol | 2.7.1.40 | - | -
GUACYC: guanylate cyclase | GTP => Diphosphate + 3',5'-Cyclic GMP | cytosol | 4.6.1.1, 4.6.1.2 | - | -
ADPRDP: ADPribose diphosphatase | H2O + ADPribose => 2 H+ + AMP + alpha-D-Ribose 5-phosphate | cytosol | 3.6.1.13 | - | -
TMDK1: thymidine kinase (ATP_thymidine) | ATP + Thymidine => ADP + H+ + dTMP | cytosol | 2.7.1.145, 2.7.1.21 | - | -
NTPP9: Nucleoside triphosphate pyrophosphorylase (itp) | ITP + H2O => IMP + Diphosphate + H+ | cytosol | 3.6.1.-, 3.6.1.8, 3.6.1.9 | - | -
RNDR2: ribonucleoside-diphosphate reductase (GDP) | GDP + Reduced thioredoxin => H2O + dGDP + Oxidized thioredoxin | cytosol | 1.17.4.1 | - | -
NDPK5: nucleoside-diphosphate kinase (ATP_dGDP) | ATP + dGDP <=> ADP + dGTP | cytosol | 2.7.4.6 | - | -
NTPTP1: Nucleoside triphosphate tripolyhydrolase | H2O + dGTP => Inorganic triphosphate + Deoxyguanosine | cytosol | 3.1.5.1 | - | -
RNDR1: ribonucleoside-diphosphate reductase (ADP) | ADP + Reduced thioredoxin => H2O + dADP + Oxidized thioredoxin | cytosol | 1.17.4.1 | - | -
NDPK8: nucleoside-diphosphate kinase (ATP_dADP) | ATP + dADP <=> ADP + dATP | cytosol | 2.7.4.6 | - | -
CYTK1: cytidylate kinase (CMP) | ATP + CMP <=> ADP + CDP | cytosol | 2.7.4.14, 2.7.4.25 | - | -
NDPK3: nucleoside-diphosphate kinase (ATP_CDP) | ATP + CDP <=> ADP + CTP | cytosol | 2.7.4.6 | - | -
NTPP4: Nucleoside triphosphate pyrophosphorylase (ctp) | H2O + CTP => H+ + Diphosphate + CMP | cytosol | 3.6.1.65, 3.6.1.8, 3.6.1.9 | - | -
PYK4: pyruvate kinase(4) | H+ + CDP + Phosphoenolpyruvate => Pyruvate + CTP | cytosol | 2.7.1.40 | - | -
RNDR3: ribonucleoside-diphosphate reductase (CDP) | CDP + Reduced thioredoxin => H2O + dCDP + Oxidized thioredoxin | cytosol | 1.17.4.1 | - | -
NDPK7: nucleoside-diphosphate kinase (ATP_dCDP) | ATP + dCDP <=> ADP + dCTP | cytosol | 2.7.4.6 | - | -
DCTPD: dCTP deaminase | H+ + H2O + dCTP => Ammonium + dUTP | cytosol | 3.5.4.13 | - | -
NTD4: 5'-nucleotidase (CMP) | H2O + CMP => Phosphate + Cytidine | cytosol | 3.1.3.5, 3.1.3.91 | - | -
ADK1: adenylate kinase | ATP + AMP <=> 2 ADP | cytosol | 2.7.4.3 | - | -
NTPP2: Nucleoside triphosphate pyrophosphorylase (gtp) | H2O + GTP => H+ + Diphosphate + GMP | cytosol | 3.6.1.-, 3.6.1.8, 3.6.1.9 | - | -
GK1: guanylate kinase (GMP_ATP) | ATP + GMP <=> ADP + GDP | cytosol | 2.7.4.8 | - | -
ADNCYC: adenylate cyclase | ATP => Diphosphate + 3',5'-Cyclic AMP, Adenosine 3[-,5[-cyclic monophosphate, Cyclic adenylic acid | cytosol | 4.6.1.1 | - | -
AMPN: AMP nucleosidase | H2O + AMP => alpha-D-Ribose 5-phosphate + Adenine | cytosol | 3.2.2.4 | - | -
CSND: Cytosine deaminase | H+ + H2O + Cytosine => Ammonium + Uracil | cytosol | 3.5.4.1 | - | -
UPPRT: uracil phosphoribosyltransferase | 5-Phospho-alpha-D-ribose 1-diphosphate + Uracil => Diphosphate + UMP | cytosol | 2.4.2.9 | - | -